Metabolic pathways - Micromonospora tulbaghiae (part 5 of 9)
KEGG pathway mtua01100
Organism: Micromonospora tulbaghiae (Prokaryotes > Bacteria > Actinomycetota > Micromonospora)
Projected from a reference pathway through KEGG orthologs, so not all of it need apply to this organism.

## Fatty acid biosynthesis, initiation (module M00082, partly present)
Step 2: Malonyl-CoA <=> Malonyl-[acyl-carrier protein]. Malonyl-CoA + Acyl-carrier protein <=> CoA + Malonyl-[acyl-carrier protein] (R01626, EC 2.3.1.39). Catalysed by [acyl-carrier-protein] S-malonyltransferase: CSH63_00965.
Step 3: From the substrate of step 1: Acetyl-CoA <=> Acetyl-[acyl-carrier protein]. Reaction R01624. No gene is listed for this step.
Step 4: Acetyl-[acyl-carrier protein] + Malonyl-[acyl-carrier protein] <=> Acetoacetyl-[acp]. Acetyl-[acyl-carrier protein] + Malonyl-[acyl-carrier protein] <=> Acetoacetyl-[acp] + CO2 + Acyl-carrier protein (R04355, EC 2.3.1.179). Catalysed by 3-oxoacyl-[acyl-carrier-protein] synthase II: fabF (CSH63_00950), CSH63_06585, CSH63_07615, CSH63_07630.
* Alternative to steps 3-4: Acetyl-CoA + Malonyl-[acyl-carrier protein] <=> Acetoacetyl-[acp]. Acetyl-CoA + Malonyl-[acyl-carrier protein] <=> Acetoacetyl-[acp] + CoA + CO2 (R10707, EC 2.3.1.180). Catalysed by 3-oxoacyl-[acyl-carrier-protein] synthase III: CSH63_00960.

## Molybdenum cofactor biosynthesis, GTP => molybdenum cofactor (module M00880, partly present)
Step 1: GTP <=> (8S)-3',8-Cyclo-7,8-dihydroguanosine 5'-triphosphate. GTP + S-Adenosyl-L-methionine + Reduced acceptor <=> (8S)-3',8-Cyclo-7,8-dihydroguanosine 5'-triphosphate + 5'-Deoxyadenosine + L-Methionine + Acceptor (R09394, EC 4.1.99.22). Catalysed by GTP 3',8-cyclase: CSH63_26425.
Step 2: (8S)-3',8-Cyclo-7,8-dihydroguanosine 5'-triphosphate <=> Precursor Z. (8S)-3',8-Cyclo-7,8-dihydroguanosine 5'-triphosphate + H2O <=> Precursor Z + Diphosphate (R11372, EC 4.6.1.17). Catalysed by cyclic pyranopterin monophosphate synthase: moaC (CSH63_26355).
Step 3: Precursor Z <=> Molybdopterin. Precursor Z + 2 Thiocarboxy-[sulfur-carrier protein] <=> Molybdopterin + 2 Sulfur-carrier protein (R09395, EC 2.8.1.12). Catalysed by molybdopterin synthase catalytic subunit: CSH63_26370.
Step 4: Molybdopterin <=> Adenylated molybdopterin. Reaction R09726. No gene is listed for this step.
Step 5: Adenylated molybdopterin <=> Molybdoenzyme molybdenum cofactor. Adenylated molybdopterin + Molybdate <=> Molybdoenzyme molybdenum cofactor + AMP + H2O (R09735, EC 2.10.1.1). Catalysed by molybdopterin molybdotransferase: CSH63_05835, CSH63_20950, CSH63_26365.

## Adenine ribonucleotide degradation, AMP => Urate (module M00958, partly present)
Step 1: AMP <=> IMP. Reaction R00181. No gene is listed for this step.
Step 2: IMP <=> Inosine. IMP + H2O <=> Inosine + Orthophosphate (R01126, EC 3.1.3.5). Catalysed by 5'-nucleotidase: CSH63_27625; 5'-nucleotidase: CSH63_03445; 5'/3'-nucleotidase: CSH63_14740.
Step 3: From the substrate of step 1: AMP <=> Adenosine. AMP + H2O <=> Adenosine + Orthophosphate (R00183, EC 3.1.3.5). Catalysed by 5'-nucleotidase: CSH63_27625; 5'-nucleotidase: CSH63_03445; 5'/3'-nucleotidase: CSH63_14740.
Step 4: Adenosine <=> Inosine. Adenosine + H2O <=> Inosine + Ammonia (R01560, EC 3.5.4.4). Catalysed by adenosine deaminase: CSH63_20565.
Step 5: Inosine <=> Hypoxanthine. Inosine + Orthophosphate <=> Hypoxanthine + alpha-D-Ribose 1-phosphate (R01863, EC 2.4.2.1). Catalysed by purine-nucleoside phosphorylase: deoD (CSH63_27200).
Step 6: Hypoxanthine <=> Xanthine. Reaction R01768 or R01769. No gene is listed for this step.
Step 7: Xanthine <=> Urate. Reaction R02103 or R02107. No gene is listed for this step.

## Ergothioneine biosynthesis, bacteria, histidine => ergothioneine (module M01062, partly present)
Step 1: L-Glutamate + L-Cysteine <=> gamma-L-Glutamyl-L-cysteine. ATP + L-Glutamate + L-Cysteine <=> ADP + Orthophosphate + gamma-L-Glutamyl-L-cysteine (R00894, EC 6.3.2.2). Catalysed by glutamate---cysteine ligase: egtA (CSH63_08005); glutamate---cysteine ligase / carboxylate-amine ligase: CSH63_11705, CSH63_31440.
Step 2: New starting compound: L-Histidine <=> Hercynine. L-Histidine + 3 S-Adenosyl-L-methionine + H+ <=> Hercynine + 3 S-Adenosyl-L-homocysteine (R01169, EC 2.1.1.44). Catalysed by L-histidine Nalpha-methyltransferase: egtD (CSH63_08020).
Step 3: gamma-L-Glutamyl-L-cysteine + Hercynine <=> gamma-L-Glutamyl-S-(hercyn-2-yl)-L-cysteine S-oxide. Hercynine + gamma-L-Glutamyl-L-cysteine + Oxygen <=> gamma-L-Glutamyl-S-(hercyn-2-yl)-L-cysteine S-oxide + H2O (R11013, EC 1.14.99.50). Catalysed by gamma-glutamyl hercynylcysteine S-oxide synthase: CSH63_08010.
Step 4: gamma-L-Glutamyl-S-(hercyn-2-yl)-L-cysteine S-oxide <=> S-(Hercyn-2-yl)-L-cysteine S-oxide. gamma-L-Glutamyl-S-(hercyn-2-yl)-L-cysteine S-oxide + H2O <=> S-(Hercyn-2-yl)-L-cysteine S-oxide + L-Glutamate (R11021, EC 3.5.1.118). Catalysed by gamma-glutamyl hercynylcysteine S-oxide hydrolase: egtC (CSH63_08015).
Step 5: S-(Hercyn-2-yl)-L-cysteine S-oxide <=> Ergothioneine. Reaction R11023. No gene is listed for this step.

## Phenylalanine biosynthesis, chorismate => phenylpyruvate => phenylalanine (module M00024, partly present)
Step 1: Chorismate <=> Prephenate (R01715, EC 5.4.99.5). Catalysed by chorismate mutase: CSH63_30455.
Step 2: Prephenate <=> Phenylpyruvate. Prephenate <=> Phenylpyruvate + H2O + CO2 (R01373, EC 4.2.1.51). Catalysed by prephenate dehydratase: CSH63_26520.
Step 3: Phenylpyruvate <=> L-Phenylalanine. L-Phenylalanine + 2-Oxoglutarate <=> Phenylpyruvate + L-Glutamate (R00694, EC 2.6.1.9). Catalysed by histidinol-phosphate aminotransferase: CSH63_02410, hisC, CSH63_33280.

## GABA (gamma-Aminobutyrate) shunt (module M00027, partly present)
Step 1: L-Glutamate <=> 4-Aminobutanoate. Reaction R00261. No gene is listed for this step.
Step 2: 4-Aminobutanoate <=> Succinate semialdehyde. 4-Aminobutanoate + 2-Oxoglutarate <=> Succinate semialdehyde + L-Glutamate (R01648, EC 2.6.1.19). Catalysed by 4-aminobutyrate aminotransferase: CSH63_03550; 4-aminobutyrate aminotransferase / (S)-3-amino-2-methylpropionate transaminase / 5-aminovalerate transaminase: gabT (CSH63_19580).
Step 3: Succinate semialdehyde <=> Succinate. Succinate semialdehyde + NAD+ + H2O <=> Succinate + NADH + H+ (R00713, EC 1.2.1.16). Catalysed by succinate-semialdehyde dehydrogenase / glutarate-semialdehyde dehydrogenase: CSH63_13870, CSH63_32115. Alternatively: Succinate semialdehyde + NADP+ + H2O <=> Succinate + NADPH + H+ (R00714, EC 1.2.1.16, 1.2.1.79). Catalysed by succinate-semialdehyde dehydrogenase / glutarate-semialdehyde dehydrogenase: CSH63_13870, CSH63_32115.

## C1-unit interconversion, prokaryotes (module M00140, partly present)
Step 1: Tetrahydrofolate <=> 5,10-Methylenetetrahydrofolate. 5,10-Methylenetetrahydrofolate + Glycine + H2O <=> Tetrahydrofolate + L-Serine (R00945, EC 2.1.2.1). Catalysed by glycine hydroxymethyltransferase: CSH63_05540, CSH63_07720.
Step 2: 5,10-Methylenetetrahydrofolate <=> 5,10-Methenyltetrahydrofolate. 5,10-Methylenetetrahydrofolate + NADP+ <=> 5,10-Methenyltetrahydrofolate + NADPH (R01220, EC 1.5.1.5). Catalysed by methylenetetrahydrofolate dehydrogenase (NADP+) / methenyltetrahydrofolate cyclohydrolase: CSH63_09085, CSH63_30565.
Step 3: 5,10-Methenyltetrahydrofolate <=> 10-Formyltetrahydrofolate. 5,10-Methenyltetrahydrofolate + H2O <=> 10-Formyltetrahydrofolate + H+ (R01655, EC 3.5.4.9). Catalysed by methylenetetrahydrofolate dehydrogenase (NADP+) / methenyltetrahydrofolate cyclohydrolase: CSH63_09085, CSH63_30565.
Step 4: 10-Formyltetrahydrofolate <=> Tetrahydrofolate. Reaction R00943. No gene is listed for this step.

## Histidine degradation, histidine => N-formiminoglutamate => glutamate (module M00045, partly present)
Step 1: L-Histidine <=> Urocanate. L-Histidine <=> Urocanate + Ammonia (R01168, EC 4.3.1.3). Catalysed by histidine ammonia-lyase: hutH (CSH63_18720).
Step 2: Urocanate <=> 4-Imidazolone-5-propanoate. 4-Imidazolone-5-propanoate <=> Urocanate + H2O (R02914, EC 4.2.1.49). Catalysed by urocanate hydratase: CSH63_18700.
Step 3: 4-Imidazolone-5-propanoate <=> N-Formimino-L-glutamate. 4-Imidazolone-5-propanoate + H2O <=> N-Formimino-L-glutamate (R02288, EC 3.5.2.7). Catalysed by imidazolonepropionase: CSH63_18715.
Step 4: N-Formimino-L-glutamate <=> N-Formyl-L-glutamate. Reaction R02286. No gene is listed for this step.
Step 5: N-Formyl-L-glutamate <=> L-Glutamate. Reaction R00525. No gene is listed for this step.

## Assimilatory sulfate reduction, sulfate => H2S (module M00176, partly present)
Step 1: Sulfate <=> Adenylyl sulfate. ATP + Sulfate <=> Diphosphate + Adenylyl sulfate (R00529, EC 2.7.7.4). Catalysed by sulfate adenylyltransferase subunit 1: CSH63_20710; sulfate adenylyltransferase subunit 2: CSH63_20715; sulfate adenylyltransferase: cysC (CSH63_30595).
Step 2: Adenylyl sulfate <=> 3'-Phosphoadenylyl sulfate. Reaction R00509. No gene is listed for this step.
Step 3: 3'-Phosphoadenylyl sulfate <=> Sulfite. Thioredoxin + 3'-Phosphoadenylyl sulfate <=> Thioredoxin disulfide + Sulfite + Adenosine 3',5'-bisphosphate (R02021, EC 1.8.4.8). Catalysed by phosphoadenosine phosphosulfate reductase: CSH63_31195.
Step 4: Sulfite <=> Hydrogen sulfide. Hydrogen sulfide + 6 Oxidized ferredoxin + 3 H2O <=> Sulfite + 6 Reduced ferredoxin + 6 H+ (R00859, EC 1.8.7.1). Catalysed by sulfite reductase (ferredoxin): CSH63_31190.

## Isoleucine biosynthesis, pyruvate => 2-oxobutanoate (module M00535, partly present)
Step 1: Pyruvate <=> (R)-2-Methylmalate. Reaction R07399. No gene is listed for this step.
Step 2: (R)-2-Methylmalate <=> 2-Methylmaleate. (R)-2-Methylmalate <=> 2-Methylmaleate + H2O (R03896, EC 4.2.1.35). Catalysed by 3-isopropylmalate/(R)-2-methylmalate dehydratase large subunit: leuC; 3-isopropylmalate/(R)-2-methylmalate dehydratase small subunit: leuD.
Step 3: 2-Methylmaleate <=> D-erythro-3-Methylmalate. 2-Methylmaleate + H2O <=> D-erythro-3-Methylmalate (R03898, EC 4.2.1.35). Catalysed by 3-isopropylmalate/(R)-2-methylmalate dehydratase large subunit: leuC; 3-isopropylmalate/(R)-2-methylmalate dehydratase small subunit: leuD.
Step 4: D-erythro-3-Methylmalate <=> 2-Oxobutanoate. 2-Oxobutanoate + CO2 + NADH + H+ <=> D-erythro-3-Methylmalate + NAD+ (R00994, EC 1.1.1.85). Catalysed by 3-isopropylmalate dehydrogenase: CSH63_18025.

## Thiamine salvage pathway, HMP/HET => TMP (module M00899, partly present)
Step 1: 5-(2-Hydroxyethyl)-4-methylthiazole <=> 4-Methyl-5-(2-phosphooxyethyl)thiazole. Reaction R04448. No gene is listed for this step.
Step 2: New starting compound: 4-Amino-5-hydroxymethyl-2-methylpyrimidine <=> 4-Amino-2-methyl-5-(phosphooxymethyl)pyrimidine. ATP + 4-Amino-5-hydroxymethyl-2-methylpyrimidine <=> ADP + 4-Amino-2-methyl-5-(phosphooxymethyl)pyrimidine (R03471, EC 2.7.1.49). Catalysed by hydroxymethylpyrimidine/phosphomethylpyrimidine kinase: thiD.
Step 3: 4-Amino-2-methyl-5-(phosphooxymethyl)pyrimidine <=> 4-Amino-5-hydroxymethyl-2-methylpyrimidine diphosphate. Reaction R04509 (thiD), as in step 7 of module M00895.
Step 4: 4-Amino-5-hydroxymethyl-2-methylpyrimidine diphosphate + 4-Methyl-5-(2-phosphooxyethyl)thiazole <=> Thiamin monophosphate. 4-Amino-5-hydroxymethyl-2-methylpyrimidine diphosphate + 4-Methyl-5-(2-phosphooxyethyl)thiazole <=> Diphosphate + Thiamin monophosphate (R03223, EC 2.5.1.3). Catalysed by thiamine-phosphate pyrophosphorylase: thiE, CSH63_30060.

## Polyamine biosynthesis, arginine => agmatine => putrescine => spermidine (module M00133, partly present)
Step 1: L-Arginine <=> Agmatine. Reaction R00566. No gene is listed for this step.
Step 2: Agmatine <=> Putrescine. Agmatine + H2O <=> Putrescine + Urea (R01157, EC 3.5.3.11). Catalysed by agmatinase: speB (CSH63_19640).
Step 3: New starting compound: S-Adenosyl-L-methionine <=> S-Adenosylmethioninamine. Reaction R00178. No gene is listed for this step.
Step 4: S-Adenosylmethioninamine + Putrescine <=> Spermidine. S-Adenosylmethioninamine + Putrescine <=> 5'-Methylthioadenosine + Spermidine (R01920, EC 2.5.1.16). Catalysed by spermidine synthase: CSH63_25155.

## Guanine ribonucleotide degradation, GMP => Urate (module M00959, partly present)
Step 1: GMP <=> Guanosine. GMP + H2O <=> Guanosine + Orthophosphate (R01227, EC 3.1.3.5). Catalysed by 5'-nucleotidase: CSH63_27625; 5'-nucleotidase: CSH63_03445; 5'/3'-nucleotidase: CSH63_14740.
Step 2: Guanosine <=> Guanine. Guanosine + Orthophosphate <=> Guanine + alpha-D-Ribose 1-phosphate (R02147, EC 2.4.2.1). Catalysed by purine-nucleoside phosphorylase: deoD.
Step 3: Guanine <=> Xanthine. Reaction R01676. No gene is listed for this step.
Step 4: Xanthine <=> Urate. Reaction R02103 or R02107. No gene is listed for this step.

## GDP-DDmanHep biosynthesis, sedoheptulose-7P => GDP-DDmanHep (module M01028, partly present)
Step 1: Sedoheptulose 7-phosphate <=> D-glycero-alpha-D-manno-Heptose 7-phosphate (R09769, EC 5.3.1.28). Catalysed by D-sedoheptulose 7-phosphate isomerase: CSH63_13650.
Step 2: D-glycero-alpha-D-manno-Heptose 7-phosphate <=> D-glycero-alpha-D-manno-Heptose 1,7-bisphosphate. Reaction R09770. No gene is listed for this step.
Step 3: D-glycero-alpha-D-manno-Heptose 1,7-bisphosphate <=> D-glycero-alpha-D-manno-Heptose 1-phosphate. D-glycero-alpha-D-manno-Heptose 1,7-bisphosphate + H2O <=> D-glycero-alpha-D-manno-Heptose 1-phosphate + Orthophosphate (R09771, EC 3.1.3.83). Catalysed by D-glycero-D-manno-heptose 1,7-bisphosphate phosphatase: CSH63_27350, CSH63_33035.
Step 4: D-glycero-alpha-D-manno-Heptose 1-phosphate <=> GDP-D-glycero-alpha-D-manno-heptose. Reaction R09772. No gene is listed for this step.

## UDP-MurNAc biosynthesis, anhMurNAc => UDP-MurNAc (module M00996, partly present)
Step 1: 1,6-Anhydro-N-acetyl-beta-muramate <=> N-Acetylmuramic acid 6-phosphate. ATP + 1,6-Anhydro-N-acetyl-beta-muramate + H2O <=> ADP + N-Acetylmuramic acid 6-phosphate (R12755, EC 2.7.1.170). Catalysed by anhydro-N-acetylmuramic acid kinase: CSH63_16250.
Step 2: N-Acetylmuramic acid 6-phosphate <=> N-Acetylmuramate. Reaction R11785. No gene is listed for this step.
Step 3: N-Acetylmuramate <=> N-Acetylmuramic acid alpha-1-phosphate. Reaction R11024. No gene is listed for this step.
Step 4: N-Acetylmuramic acid alpha-1-phosphate <=> UDP-N-acetylmuramate. N-Acetylmuramic acid alpha-1-phosphate + UTP <=> UDP-N-acetylmuramate + Diphosphate (R11025, EC 2.7.7.99). Catalysed by N-acetyl-alpha-D-muramate 1-phosphate uridylyltransferase: CSH63_01890.

## Zeaxanthin biosynthesis, lycopene => beta-carotene => zeaxanthin (module M01045, partly present)
Step 1: Lycopene <=> gamma-Carotene (R05341, EC 5.5.1.19). Catalysed by lycopene beta-cyclase: CSH63_08640.
Step 2: gamma-Carotene <=> beta-Carotene (R03824, EC 5.5.1.19). Catalysed by lycopene beta-cyclase: CSH63_08640.
Step 3: beta-Carotene => beta-Cryptoxanthin. Reaction R07558. No gene is listed for this step.
Step 4: beta-Cryptoxanthin => Zeaxanthin. Reaction R07559. No gene is listed for this step.

## Further reactions
* Acetoacetyl-[acp] <=> (3R)-3-Hydroxybutanoyl-[acyl-carrier protein]. (3R)-3-Hydroxybutanoyl-[acyl-carrier protein] + NADP+ <=> Acetoacetyl-[acp] + NADPH + H+ (R04533, EC 1.1.1.100). Catalysed by 3-oxoacyl-[acyl-carrier protein] reductase: CSH63_00255, CSH63_00810, CSH63_03145, CSH63_11475, CSH63_11665, CSH63_21090, CSH63_24995, CSH63_31480.
* Butyryl-[acp] + Malonyl-[acyl-carrier protein] <=> 3-Oxohexanoyl-[acp]. Butyryl-[acp] + Malonyl-[acyl-carrier protein] <=> 3-Oxohexanoyl-[acp] + CO2 + Acyl-carrier protein (R04952, EC 2.3.1.179). Catalysed by 3-oxoacyl-[acyl-carrier-protein] synthase II: fabF, CSH63_06585, CSH63_07615, CSH63_07630.
* 3-Oxohexanoyl-[acp] <=> (3R)-3-Hydroxyhexanoyl-[acyl-carrier protein]. (3R)-3-Hydroxyhexanoyl-[acyl-carrier protein] + NADP+ <=> 3-Oxohexanoyl-[acp] + NADPH + H+ (R04953, EC 1.1.1.100). Catalysed by 3-oxoacyl-[acyl-carrier protein] reductase: CSH63_00255, CSH63_00810, CSH63_03145, CSH63_11475, CSH63_11665, CSH63_21090, CSH63_24995, CSH63_31480.
* Hexanoyl-[acp] + Malonyl-[acyl-carrier protein] <=> 3-Oxooctanoyl-[acp]. Hexanoyl-[acp] + Malonyl-[acyl-carrier protein] <=> 3-Oxooctanoyl-[acp] + CO2 + Acyl-carrier protein (R04957, EC 2.3.1.179). Catalysed by 3-oxoacyl-[acyl-carrier-protein] synthase II: fabF, CSH63_06585, CSH63_07615, CSH63_07630.
* 3-Oxooctanoyl-[acp] <=> (3R)-3-Hydroxyoctanoyl-[acyl-carrier protein]. (3R)-3-Hydroxyoctanoyl-[acyl-carrier protein] + NADP+ <=> 3-Oxooctanoyl-[acp] + NADPH + H+ (R04536, EC 1.1.1.100). Catalysed by 3-oxoacyl-[acyl-carrier protein] reductase: CSH63_00255, CSH63_00810, CSH63_03145, CSH63_11475, CSH63_11665, CSH63_21090, CSH63_24995, CSH63_31480.
* Octanoyl-[acp] + Malonyl-[acyl-carrier protein] <=> 3-Oxodecanoyl-[acp]. Octanoyl-[acp] + Malonyl-[acyl-carrier protein] <=> 3-Oxodecanoyl-[acp] + CO2 + Acyl-carrier protein (R04960, EC 2.3.1.179). Catalysed by 3-oxoacyl-[acyl-carrier-protein] synthase II: fabF, CSH63_06585, CSH63_07615, CSH63_07630.
* 3-Oxodecanoyl-[acp] <=> (3R)-3-Hydroxydecanoyl-[acyl-carrier protein]. (3R)-3-Hydroxydecanoyl-[acyl-carrier protein] + NADP+ <=> 3-Oxodecanoyl-[acp] + NADPH (R04534, EC 1.1.1.100). Catalysed by 3-oxoacyl-[acyl-carrier protein] reductase: CSH63_00255, CSH63_00810, CSH63_03145, CSH63_11475, CSH63_11665, CSH63_21090, CSH63_24995, CSH63_31480.
* Decanoyl-[acp] + Malonyl-[acyl-carrier protein] <=> 3-Oxododecanoyl-[acp]. Decanoyl-[acp] + Malonyl-[acyl-carrier protein] <=> 3-Oxododecanoyl-[acp] + CO2 + Acyl-carrier protein (R04963, EC 2.3.1.179). Catalysed by 3-oxoacyl-[acyl-carrier-protein] synthase II: fabF, CSH63_06585, CSH63_07615, CSH63_07630.
* 3-Oxododecanoyl-[acp] <=> (3R)-3-Hydroxydodecanoyl-[acyl-carrier protein]. (3R)-3-Hydroxydodecanoyl-[acyl-carrier protein] + NADP+ <=> 3-Oxododecanoyl-[acp] + NADPH + H+ (R04964, EC 1.1.1.100). Catalysed by 3-oxoacyl-[acyl-carrier protein] reductase: CSH63_00255, CSH63_00810, CSH63_03145, CSH63_11475, CSH63_11665, CSH63_21090, CSH63_24995, CSH63_31480.
* Dodecanoyl-[acyl-carrier protein] + Malonyl-[acyl-carrier protein] <=> 3-Oxotetradecanoyl-[acp]. Dodecanoyl-[acyl-carrier protein] + Malonyl-[acyl-carrier protein] <=> 3-Oxotetradecanoyl-[acp] + CO2 + Acyl-carrier protein (R04726, EC 2.3.1.179). Catalysed by 3-oxoacyl-[acyl-carrier-protein] synthase II: fabF, CSH63_06585, CSH63_07615, CSH63_07630.
* 3-Oxotetradecanoyl-[acp] <=> (3R)-3-Hydroxytetradecanoyl-[acyl-carrier protein]. (3R)-3-Hydroxytetradecanoyl-[acyl-carrier protein] + NADP+ <=> 3-Oxotetradecanoyl-[acp] + NADPH + H+ (R04566, EC 1.1.1.100). Catalysed by 3-oxoacyl-[acyl-carrier protein] reductase: CSH63_00255, CSH63_00810, CSH63_03145, CSH63_11475, CSH63_11665, CSH63_21090, CSH63_24995, CSH63_31480.
* Tetradecanoyl-[acp] + Malonyl-[acyl-carrier protein] <=> 3-Oxohexadecanoyl-[acp]. Tetradecanoyl-[acp] + Malonyl-[acyl-carrier protein] <=> 3-Oxohexadecanoyl-[acp] + CO2 + Acyl-carrier protein (R04968, EC 2.3.1.179). Catalysed by 3-oxoacyl-[acyl-carrier-protein] synthase II: fabF, CSH63_06585, CSH63_07615, CSH63_07630.
* 3-Oxohexadecanoyl-[acp] <=> (3R)-3-Hydroxypalmitoyl-[acyl-carrier protein]. (3R)-3-Hydroxypalmitoyl-[acyl-carrier protein] + NADP+ <=> 3-Oxohexadecanoyl-[acp] + NADPH + H+ (R04543, EC 1.1.1.100). Catalysed by 3-oxoacyl-[acyl-carrier protein] reductase: CSH63_00255, CSH63_00810, CSH63_03145, CSH63_11475, CSH63_11665, CSH63_21090, CSH63_24995, CSH63_31480.
* (25R)-3alpha,7alpha,12alpha-Trihydroxy-5beta-cholestan-26-oyl-CoA <=> (25S)-3alpha,7alpha,12alpha-Trihydroxy-5beta-cholestan-26-oyl-CoA (R08734, EC 5.1.99.4). Catalysed by alpha-methylacyl-CoA racemase: CSH63_11010, CSH63_14040.
* (25R)-3alpha,7alpha-Dihydroxy-5beta-cholestanoyl-CoA <=> (25S)-3alpha,7alpha-Dihydroxy-5beta-cholestanoyl-CoA (R08739, EC 5.1.99.4). Catalysed by alpha-methylacyl-CoA racemase: CSH63_11010, CSH63_14040.
* 3-Oxopropanoate <=> 3-Hydroxypropanoate. 3-Hydroxypropanoate + NADP+ <=> 3-Oxopropanoate + NADPH + H+ (R09289, EC 1.1.1.-). Catalysed by 3-hydroxypropanoate dehydrogenase: CSH63_15535, CSH63_21520.
* 3-Hydroxypropionyl-CoA <=> Propenoyl-CoA. 3-Hydroxypropionyl-CoA <=> Propenoyl-CoA + H2O (R03045, EC 4.2.1.17). Catalysed by enoyl-CoA hydratase: CSH63_18280; 3-hydroxyacyl-CoA dehydrogenase / enoyl-CoA hydratase / 3-hydroxybutyryl-CoA epimerase: CSH63_14070.
* Propanoyl-CoA <=> (S)-Methylmalonyl-CoA. ATP + Propanoyl-CoA + HCO3- <=> ADP + Orthophosphate + (S)-Methylmalonyl-CoA (R01859, EC 6.4.1.3). Catalysed by acetyl-CoA/propionyl-CoA/long-chain acyl-CoA carboxylase, biotin carboxylase, biotin carboxyl carrier protein: CSH63_20345; propionyl-CoA/long-chain acyl-CoA carboxylase carboxyl transferase subunit: CSH63_20250.
* (S)-Methylmalonyl-CoA <=> (R)-Methylmalonyl-CoA. (R)-Methylmalonyl-CoA <=> (S)-Methylmalonyl-CoA (R02765, EC 5.1.99.1). Catalysed by methylmalonyl-CoA/ethylmalonyl-CoA epimerase: mce (CSH63_32175).
* (R)-Methylmalonyl-CoA <=> Succinyl-CoA (R00833, EC 5.4.99.2). Catalysed by methylmalonyl-CoA mutase, N-terminal domain: CSH63_20445.
* Long-chain trans-2-enoyl-[acyl-carrier protein] => Long-chain acyl-[acyl-carrier protein]. Long-chain acyl-[acyl-carrier protein] + NAD+ <=> Long-chain trans-2-enoyl-[acyl-carrier protein] + NADH + H+ (R13261, EC 1.3.1.118). Catalysed by meromycolic acid enoyl-[acyl-carrier protein] reductase: CSH63_03435.
* Very-long-chain trans-2-enoyl-[acyl-carrier protein] => Very-long-chain acyl-[acyl-carrier protein]. Very-long-chain acyl-[acyl-carrier protein] + NAD+ <=> Very-long-chain trans-2-enoyl-[acyl-carrier protein] + NADH + H+ (R13265, EC 1.3.1.118). Catalysed by meromycolic acid enoyl-[acyl-carrier protein] reductase: CSH63_03435.
* Ultra-long-chain mono-unsaturated trans-2-enoyl-[acyl-carrier protein] <=> Ultra-long-chain mono-unsaturated acyl-[acyl-carrier protein]. Ultra-long-chain mono-unsaturated acyl-[acyl-carrier protein] + NAD+ <=> Ultra-long-chain mono-unsaturated trans-2-enoyl-[acyl-carrier protein] + NADH + H+ (R13269, EC 1.3.1.118). Catalysed by meromycolic acid enoyl-[acyl-carrier protein] reductase: CSH63_03435.
* Ultra-long-chain di-unsaturated trans-2-enoyl-[acyl-carrier protein] <=> Ultra-long-chain di-unsaturated acyl-[acyl-carrier protein]. Ultra-long-chain di-unsaturated acyl-[acyl-carrier protein] + NAD+ <=> Ultra-long-chain di-unsaturated trans-2-enoyl-[acyl-carrier protein] + NADH + H+ (R13273, EC 1.3.1.118). Catalysed by meromycolic acid enoyl-[acyl-carrier protein] reductase: CSH63_03435.
* 2-Hydroxymuconate semialdehyde <=> 2-Hydroxymuconate. 2-Hydroxymuconate semialdehyde + NAD+ + H2O <=> 2-Hydroxymuconate + NADH + H+ (R02762, EC 1.2.1.85). Catalysed by aminomuconate-semialdehyde/2-hydroxymuconate-6-semialdehyde dehydrogenase: CSH63_33385.
* gamma-Oxalocrotonate <=> 2-Hydroxy-2,4-pentadienoate. gamma-Oxalocrotonate <=> 2-Hydroxy-2,4-pentadienoate + CO2 (R02602, EC 4.1.1.77). Catalysed by 2-oxo-3-hexenedioate decarboxylase: CSH63_33405.
* 2-Hydroxy-5-methyl-cis,cis-muconic semialdehyde <=> 2-Hydroxy-5-methyl-cis,cis-muconate. 2-Hydroxy-5-methyl-cis,cis-muconic semialdehyde + NAD+ + H2O <=> 2-Hydroxy-5-methyl-cis,cis-muconate + NADH + H+ (R05353, EC 1.2.1.85). Catalysed by aminomuconate-semialdehyde/2-hydroxymuconate-6-semialdehyde dehydrogenase: CSH63_33385.
* 2-Oxo-5-methyl-cis-muconate <=> 2-Hydroxy-cis-hex-2,4-dienoate. 2-Oxo-5-methyl-cis-muconate <=> 2-Hydroxy-cis-hex-2,4-dienoate + CO2 (R05374, EC 4.1.1.77). Catalysed by 2-oxo-3-hexenedioate decarboxylase: CSH63_33405.
* OPC8-CoA <=> trans-2-Enoyl-OPC8-CoA. OPC8-CoA + FAD <=> trans-2-Enoyl-OPC8-CoA + FADH2 (R07888, EC 1.3.3.6). Catalysed by acyl-CoA oxidase: CSH63_06320.
* 3-Oxo-OPC8-CoA <=> OPC6-CoA. OPC6-CoA + Acetyl-CoA <=> CoA + 3-Oxo-OPC8-CoA (R07891, EC 2.3.1.16). Catalysed by acetyl-CoA acyltransferase: CSH63_16170, CSH63_26800.
* OPC6-CoA <=> trans-2-Enoyl-OPC6-CoA. OPC6-CoA + FAD <=> trans-2-Enoyl-OPC6-CoA + FADH2 (R07892, EC 1.3.3.6). Catalysed by acyl-CoA oxidase: CSH63_06320.
* 3-Oxo-OPC6-CoA <=> OPC4-CoA. OPC4-CoA + Acetyl-CoA <=> CoA + 3-Oxo-OPC6-CoA (R07895, EC 2.3.1.16). Catalysed by acetyl-CoA acyltransferase: CSH63_16170, CSH63_26800.
* OPC4-CoA <=> trans-2-Enoyl-OPC4-CoA. OPC4-CoA + FAD <=> trans-2-Enoyl-OPC4-CoA + FADH2 (R07896, EC 1.3.3.6). Catalysed by acyl-CoA oxidase: CSH63_06320.
* 3-Oxo-OPC4-CoA <=> (+)-7-Isojasmonic acid CoA. (+)-7-Isojasmonic acid CoA + Acetyl-CoA <=> CoA + 3-Oxo-OPC4-CoA (R07899, EC 2.3.1.16). Catalysed by acetyl-CoA acyltransferase: CSH63_16170, CSH63_26800.
* (2S)-Ethylmalonyl-CoA <=> (2R)-Ethylmalonyl-CoA (R09979, EC 5.1.99.1). Catalysed by methylmalonyl-CoA/ethylmalonyl-CoA epimerase: mce.
* (2R)-Ethylmalonyl-CoA <=> (2S)-Methylsuccinyl-CoA (R09292, EC 5.4.99.63). Catalysed by ethylmalonyl-CoA mutase: CSH63_32095.
* D-Erythrose 4-phosphate + Glycerone phosphate <=> Sedoheptulose 1,7-bisphosphate. Sedoheptulose 1,7-bisphosphate <=> Glycerone phosphate + D-Erythrose 4-phosphate (R01829, EC 4.1.2.13). Catalysed by fructose-bisphosphate aldolase, class II: CSH63_25095.
* 5'-Methylthioadenosine <=> S-Methyl-5-thio-D-ribose 1-phosphate. 5'-Methylthioadenosine + Orthophosphate <=> Adenine + S-Methyl-5-thio-D-ribose 1-phosphate (R01402, EC 2.4.2.28). Catalysed by 5'-methylthioadenosine phosphorylase: CSH63_19345.
* Cobalt-sirohydrochlorin <=> Cobalt-factor III. Cobalt-sirohydrochlorin + S-Adenosyl-L-methionine <=> Cobalt-factor III + S-Adenosyl-L-homocysteine (R05808, EC 2.1.1.151). Catalysed by precorrin-2 C20-methyltransferase / precorrin-3B C17-methyltransferase: CSH63_04870.
* Cobalt-precorrin 4 <=> Cobalt-precorrin 5A. Cobalt-precorrin 4 + S-Adenosyl-L-methionine <=> Cobalt-precorrin 5A + S-Adenosyl-L-homocysteine (R05810, EC 2.1.1.271). Catalysed by precorrin-4/cobalt-precorrin-4 C11-methyltransferase: CSH63_04865.
* Cobalt-precorrin 6 <=> Cobalt-dihydro-precorrin 6. Cobalt-precorrin 6 + NADH + H+ <=> Cobalt-dihydro-precorrin 6 + NAD+ (R05812, EC 1.3.1.106). Catalysed by precorrin-6A/cobalt-precorrin-6A reductase: CSH63_04825.
* Cobalt-dihydro-precorrin 6 <=> Cobalt-precorrin 7. Cobalt-dihydro-precorrin 6 + S-Adenosyl-L-methionine <=> Cobalt-precorrin 7 + S-Adenosyl-L-homocysteine + CO2 (R07774, EC 2.1.1.196). Catalysed by precorrin-6B C5,15-methyltransferase / cobalt-precorrin-6B C5,C15-methyltransferase: CSH63_04860.
* Cobalt-precorrin 7 <=> Cobalt-precorrin 8. Cobalt-precorrin 7 + S-Adenosyl-L-methionine <=> Cobalt-precorrin 8 + S-Adenosyl-L-homocysteine (R07775, EC 2.1.1.289). Catalysed by precorrin-6B C5,15-methyltransferase / cobalt-precorrin-6B C5,C15-methyltransferase: CSH63_04860.
* Cobalt-precorrin 8 <=> Cobyrinate (R05814, EC 5.4.99.60). Catalysed by precorrin-8X/cobalt-precorrin-8 methylmutase: CSH63_04875.
* Cobyrinate <=> Cob(II)yrinate a,c diamide. Cobyrinate + 2 L-Glutamine + 2 ATP + 2 H2O <=> Cob(II)yrinate a,c diamide + 2 L-Glutamate + 2 ADP + 2 Orthophosphate (R05815, EC 6.3.5.11). Catalysed by cobyrinic acid a,c-diamide synthase: CSH63_04845, CSH63_33260.
* trans-Anhydromevalonate 5-phosphate <=> Isopentenyl phosphate. trans-Anhydromevalonate 5-phosphate <=> Isopentenyl phosphate + CO2 (R12895, EC 4.1.1.126). Catalysed by flavin prenyltransferase: CSH63_23520.
* Chorismate <=> 2-Amino-2-deoxyisochorismate. 2-Amino-2-deoxyisochorismate + L-Glutamate <=> Chorismate + L-Glutamine (R08956, EC 2.6.1.86). Catalysed by 2-amino-4-deoxychorismate synthase: CSH63_03790.
* (5S,6S)-6-Amino-5-hydroxycyclohexa-1,3-diene-1-carboxylate <=> (1R,6S)-6-Amino-5-oxocyclohex-2-ene-1-carboxylate (R09707, EC 5.3.3.17). Catalysed by trans-2,3-dihydro-3-hydroxyanthranilate isomerase: CSH63_21140.
* 5-Methylphenazine-1-carboxylate <=> Pyocyanine. 5-Methylphenazine-1-carboxylate + NADH + Oxygen <=> Pyocyanine + NAD+ + CO2 + H2O (R11346, EC 1.14.13.218). Catalysed by 5-methylphenazine-1-carboxylate 1-monooxygenase: CSH63_12410.
* Dolichyl phosphate D-mannose + [Protein]-L-serine <=> (Man)1 (Ser/Thr)1. Dolichyl phosphate D-mannose + [Protein]-L-serine <=> Dolichyl phosphate + G13027 (R07620, EC 2.4.1.109). Catalysed by dolichyl-phosphate-mannose-protein mannosyltransferase: CSH63_20815.
* CTP + D-Ribitol 5-phosphate <=> CDP-ribitol. CTP + D-Ribitol 5-phosphate <=> Diphosphate + CDP-ribitol (R02921, EC 2.7.7.40). Catalysed by ribitol-5-phosphate 2-dehydrogenase (NADP+) / D-ribitol-5-phosphate cytidylyltransferase: CSH63_14395.
* 5-Aminopentanoate <=> 5-Oxopentanoate. 5-Aminopentanoate + 2-Oxoglutarate <=> 5-Oxopentanoate + L-Glutamate (R02274, EC 2.6.1.48). Catalysed by 4-aminobutyrate aminotransferase / (S)-3-amino-2-methylpropionate transaminase / 5-aminovalerate transaminase: gabT.
* 5-Oxopentanoate <=> Glutarate. 5-Oxopentanoate + NAD+ + H2O <=> Glutarate + NADH + H+ (R02401, EC 1.2.1.20). Catalysed by succinate-semialdehyde dehydrogenase / glutarate-semialdehyde dehydrogenase: CSH63_13870, CSH63_32115.
* Glutaryl-CoA <=> Crotonoyl-CoA. Glutaryl-CoA + Electron-transferring flavoprotein <=> Crotonoyl-CoA + Reduced electron-transferring flavoprotein + CO2 (R02488, EC 1.3.8.6). Catalysed by glutaryl-CoA dehydrogenase: CSH63_22620.
* 1,4-Dihydroxy-2-naphthoyl-CoA <=> 1,4-Dihydroxy-2-naphthoate. 1,4-Dihydroxy-2-naphthoyl-CoA + H2O <=> 1,4-Dihydroxy-2-naphthoate + CoA (R07262, EC 3.1.2.28). Catalysed by 1,4-dihydroxy-2-naphthoyl-CoA hydrolase: CSH63_12760.
* L-2-Aminoadipate <=> 2-Oxoadipate. L-2-Aminoadipate + 2-Oxoglutarate <=> 2-Oxoadipate + L-Glutamate (R01939, EC 2.6.1.39). Catalysed by 2-aminoadipate transaminase: CSH63_26190, CSH63_26770.
